One subsystem of Gut microbiome atlas model msp_0824, a genome-scale metabolic model of [Clostridium] sp. CAG:967 (metagenomic species pangenome msp_0824): 10 reactions.
The model file names no subsystems; reactions are grouped by the subsystem or pathway that their identifiers have in BiGG, VMH, KEGG or MetaCyc, so a group may be only a fragment of its pathway.

- ATP + 4-Methyl-5--2-hydroxyethyl-thiazole → ADP + 4-Methyl-5--2-phosphoethyl-thiazole in the cytosol. ATP:4-methyl-5-(2-hydroxyethyl)-thiazole 2-phosphotransferase (EC 2.7.1.50), no gene assigned.
- H+ + 4-Methyl-5--2-phosphoethyl-thiazole + 4-Amino-2-methyl-5-diphosphomethylpyrimidine ⇌ PPi + Thiamine phosphate in the cytosol. 2-Methyl-4-amino-5-hydroxymethylpyrimidine-diphosphate:4-methyl-5- (EC 2.5.1.3), no gene assigned.
- ATP + Thiamine phosphate ⇌ ADP + TPP in the cytosol. ATP:thiamin-phosphate phosphotransferase (EC 2.7.4.16), no gene assigned.
- H2O + TPP → Phosphate + H+ + Thiamine phosphate in the cytosol. Thiamin diphosphate phosphohydrolase (EC 3.6.1.15), no gene assigned.
- H2O + Thiamine phosphate → Phosphate + H+ + Thiamin in the cytosol. thiamin phosphatase, extracellular (EC 3.1.3.-, 3.1.3.2), no gene assigned.
- ATP + Thiamin → AMP + TPP in the cytosol. ATP:thiamin pyrophosphotransferase (EC 2.7.6.2), no gene assigned.
- ATP + TPP ⇌ ADP + Thiamin triphosphate in the cytosol. ATP:thiamin pyrophosphotransferase (EC 2.7.4.15, 2.7.6.2), no gene assigned.
- ATP + 4-Amino-5-phosphomethyl-2-methylpyrimidine ⇌ ADP + 4-Amino-2-methyl-5-diphosphomethylpyrimidine in the cytosol. ATP:4-amino-2-methyl-5-phosphomethylpyrimidine phosphotransferase (EC 2.7.4.7), no gene assigned.
- Pyruvate + H+ + Glyceraldehyde3-phosphate → CO2 + 1-deoxy-D-xylulose5-phosphate in the cytosol. 1-Deoxy-D-xylulose-5-phosphate pyruvate-lyase (carboxylating) (EC 2.2.1.7), no gene assigned.
- L-Cysteine + C15811 ⇌ L-Alanine + C15812 in the cytosol. L-cysteine:[ThiI] sulfurtransferase (EC 2.8.1.7), no gene assigned.

Subsystem: Thiamine metabolism